Lipoic acid metabolism - Lactococcus garvieae ATCC 49156
KEGG pathway lgr00785
Organism: Lactococcus garvieae ATCC 49156 (Prokaryotes > Bacteria > Bacilli > Lactococcus)
Genes are placed on KEGG's reference pathway by orthology. The organism may not use every step.
Class: Metabolism > Metabolism of cofactors and vitamins

[Pyruvate oxidation, pyruvate => acetyl-CoA (module M00307, complete in this genome)]
1. Pyruvate + Thiamin diphosphate => 2-(alpha-Hydroxyethyl)thiamine diphosphate. Pyruvate + Thiamin diphosphate <=> 2-(alpha-Hydroxyethyl)thiamine diphosphate + CO2 (R00014, EC 1.2.4.1). Catalysed by pyruvate dehydrogenase E1 component subunit alpha: LCGT_0032; pyruvate dehydrogenase E1 component subunit beta: LCGT_0031.
2. 2-(alpha-Hydroxyethyl)thiamine diphosphate + Enzyme N6-(lipoyl)lysine <=> [Dihydrolipoyllysine-residue acetyltransferase] S-acetyldihydrolipoyllysine + Thiamin diphosphate (R03270, EC 1.2.4.1). Catalysed by pyruvate dehydrogenase E1 component subunit alpha: LCGT_0032; pyruvate dehydrogenase E1 component subunit beta: LCGT_0031.
3. [Dihydrolipoyllysine-residue acetyltransferase] S-acetyldihydrolipoyllysine => Acetyl-CoA + Enzyme N6-(dihydrolipoyl)lysine. Acetyl-CoA + Enzyme N6-(dihydrolipoyl)lysine <=> CoA + [Dihydrolipoyllysine-residue acetyltransferase] S-acetyldihydrolipoyllysine (R02569, EC 2.3.1.12). Catalysed by pyruvate dehydrogenase E2 component (dihydrolipoyllysine-residue acetyltransferase): LCGT_0030.
- Alternative to steps 1-3: Pyruvate => Acetyl-CoA. Pyruvate + CoA + NAD+ <=> Acetyl-CoA + CO2 + NADH + H+ (R00209, EC 1.2.1.104). Catalysed by pyruvate dehydrogenase E1 component subunit alpha: LCGT_0032; pyruvate dehydrogenase E1 component subunit beta: LCGT_0031; dihydrolipoyl dehydrogenase: LCGT_0029; pyruvate dehydrogenase E2 component (dihydrolipoyllysine-residue acetyltransferase): LCGT_0030. Alternatively: 2 Reduced ferredoxin + Acetyl-CoA + CO2 + 2 H+ <=> 2 Oxidized ferredoxin + Pyruvate + CoA (R01196, EC 1.2.7.1). Catalysed by pyruvate-ferredoxin/flavodoxin oxidoreductase: LCGT_0303. Alternatively: Pyruvate + CoA + Oxidized flavodoxin <=> Acetyl-CoA + CO2 + Reduced flavodoxin (R10866, EC 1.2.8.1). Catalysed by pyruvate-ferredoxin/flavodoxin oxidoreductase: LCGT_0303.
4. Enzyme N6-(dihydrolipoyl)lysine <=> Enzyme N6-(lipoyl)lysine. Enzyme N6-(dihydrolipoyl)lysine + NAD+ <=> Enzyme N6-(lipoyl)lysine + NADH + H+ (R07618, EC 1.8.1.4). Catalysed by dihydrolipoyl dehydrogenase: LCGT_0029.

[Further reactions]
- Dihydrolipoylprotein <=> Lipoylprotein. Dihydrolipoylprotein + NAD+ <=> Lipoylprotein + NADH + H+ (R03815, EC 1.8.1.4). Catalysed by dihydrolipoyl dehydrogenase: LCGT_0029.
- (R)-Lipoate => Lipoyl-AMP. ATP + (R)-Lipoate <=> Diphosphate + Lipoyl-AMP (R07770, EC 6.3.1.20). Catalysed by lipoate---protein ligase: LCGT_0033.
- Octanoic acid => [Lipoyl-carrier protein E2]-N6-octanoyl-L-lysine. ATP + Octanoic acid + Lipoyl-carrier protein E2 <=> [Lipoyl-carrier protein E2]-N6-octanoyl-L-lysine + AMP + Diphosphate (R12429, EC 6.3.1.20). Catalysed by lipoate---protein ligase: LCGT_0033.
- (R)-Lipoate => Lipoylprotein. ATP + (R)-Lipoate + Glycine cleavage system H <=> Lipoylprotein + AMP + Diphosphate (R12433, EC 6.3.1.20). Catalysed by lipoate---protein ligase: LCGT_0033.
- Dihydrolipoate => Dihydrolipoyl-AMP. ATP + Dihydrolipoate <=> Dihydrolipoyl-AMP + Diphosphate (R12434). Catalysed by lipoate---protein ligase: LCGT_0033.
- (R)-Lipoate => Enzyme N6-(lipoyl)lysine. ATP + (R)-Lipoate + Lipoyl-carrier protein E2 <=> Enzyme N6-(lipoyl)lysine + AMP + Diphosphate (R12449, EC 6.3.1.20). Catalysed by lipoate---protein ligase: LCGT_0033.

[Modules complete in this genome]
- Pyruvate oxidation, pyruvate => acetyl-CoA (M00307)
